Nucleotide salvage pathway in Aeromonas jandaei Riv2
Subsystem of AGORA 1.03 Aeromonas jandaei Riv2, a genome-scale metabolic model of Aeromonas jandaei Riv2. It holds 4 reactions and 4 genes.

1. Adenine Phosphoribosyltransferase, EC 2.4.2.7, 2.4.2.8
   Adenine + 5-Phospho-alpha-D-ribose 1-diphosphate -> AMP + Diphosphate  (cytosol)
   Genes: g.239699.CDS.3842

2. Guanine Phosphoribosyltransferase, EC 2.4.2.22, 2.4.2.7, 2.4.2.8
   Guanine + 5-Phospho-alpha-D-ribose 1-diphosphate -> GMP + Diphosphate  (cytosol)
   Genes: g.239699.CDS.3014 or g.239699.CDS.3684

3. Hypoxanthine Phosphoribosyltransferase (Hypoxanthine), EC 2.4.2.8
   Hypoxanthine + 5-Phospho-alpha-D-ribose 1-diphosphate -> IMP + Diphosphate  (cytosol)
   Genes: g.239699.CDS.3014

4. uracil phosphoribosyltransferase, EC 2.4.2.9
   5-Phospho-alpha-D-ribose 1-diphosphate + uracil -> Diphosphate + UMP  (cytosol)
   Genes: g.239699.CDS.2635 and unknown gene